Limonene and pinene degradation in Amycolatopsis mediterranei (strain U-32)
Subsystem of Path2Models BMID000000141093, a genome-scale metabolic model of Amycolatopsis mediterranei (strain U-32). It holds 15 reactions and 20 genes.
The model assigns no subsystems; reactions are grouped by the KEGG pathway of their KEGG reaction, so a group may be only a fragment of its pathway. Arrows are two-way because the pipeline did not curate directions.

reaction | equation | compartment | EC | gene rule | PMID
MNXR60106_i: alpha-Pinene dehydrogenase | H2O + Myrtenol + an oxidized electron acceptor <-> AH2 + dioxygen + alpha-pinene | intracellular | 1.14.-.- | AMED_0028 or AMED_2213 or AMED_3355 or AMED_4495 | -
MNXR60109_i: alpha-Pinene monooxygenase | H2O + pinocarveol <-> 2 H(+) + dioxygen + alpha-pinene + 2 e(-) | intracellular | 1.14.-.- | AMED_0028 or AMED_2213 or AMED_3355 or AMED_4495 | -
MNXR16599_i: (1S,4R)-1-hydroxymenth-8-en-2-one,NADPH:oxygen oxidoreductase | H2O + NADP(+) + (4R)-7-hydroxy-4-isoprenyl-7-methyl-2-oxo-oxepanone <-> H(+) + (1S,4R)-1-hydroxylimonen-2-one + dioxygen + NADPH | intracellular | 1.14.13.105 | - | -
MNXR8856_i: (1S,2S,4R)-menth-8-ene-1,2-diol:NAD+ 2-oxidoreductase | H(+) + NADH(2-) + (1S,4R)-1-hydroxylimonen-2-one <-> (1S,2S,4R)-limonene-1,2-diol + NAD(+) | intracellular | 1.1.1.297 | - | -
MNXR9824_i: limonene-1,2-epoxide hydrolase | H2O + (4R)-limonene 1beta,2beta-epoxide <-> (1S,2S,4R)-limonene-1,2-diol | intracellular | 3.3.2.8 | AMED_8954 or MetaCyc_GCZN_8881_MONOMER | -
MNXR4546_i: Aldehyde:NAD+ oxidoreductase | H2O + perillyl aldehyde + NAD(+) <-> 2 H(+) + NADH(2-) + perillate | intracellular | 1.2.1.3 | AMED_0881 or AMED_3833 | -
MNXR8857_i: (1R,2R,4S)-menth-8-ene-1,2-diol:NAD+ 2-oxidoreductase | H(+) + NADH(2-) + (1R,4S)-1-hydroxylimonen-2-one <-> (1R,2R,4S)-limonene-1,2-diol + NAD(+) | intracellular | 1.1.1.297 | - | -
MNXR9821_i: limonene-1,2-epoxide hydrolase | H2O + a (4S)-1,2-epoxymenth-8-ene <-> (1R,2R,4S)-limonene-1,2-diol | intracellular | 3.3.2.8 | AMED_8954 or MetaCyc_GCZN_8881_MONOMER | -
MNXR18846_i: limonene,NADPH:oxygen oxidoreductase | H2O + (4R)-limonene 1beta,2beta-epoxide + NADP(+) <-> H(+) + dioxygen + NADPH + (4R)-limonene | intracellular | 1.14.13.107 | - | -
MNXR18843_i: (1R,4S)-1-hydroxymenth-8-en-2-one,NADPH:oxygen oxidoreductase | H2O + NADP(+) + (4S)-7-hydroxy-4-isoprenyl-7-methyl-2-oxo-oxepanone <-> H(+) + (1R,4S)-1-hydroxylimonen-2-one + dioxygen + NADPH | intracellular | 1.14.13.105 | - | -
MNXR18842_i: (S)-limonene,NADPH:oxygen oxidoreductase | H2O + NADP(+) + a (4S)-1,2-epoxymenth-8-ene <-> H(+) + dioxygen + NADPH + (4S)-limonene | intracellular | 1.14.13.107 | - | -
MNXR4971_i: trans-2-Methyl-5-isopropylhexa-2,5-dienoyl-CoA hydro-lyase | 3-Hydroxy-2,6-dimethyl-5-methylene-heptanoyl-CoA <-> trans-2-Methyl-5-isopropylhexa-2,5-dienoyl-CoA + H2O | intracellular | 4.2.1.17 | AMED_0542 or AMED_1614 or AMED_2481 or AMED_2558 or AMED_3377 or AMED_3386 or AMED_3856 or AMED_3863 or AMED_4997 or AMED_6113 or AMED_7199 or AMED_7893 | -
MNXR1023_i: cis-2-Methyl-5-isopropylhexa-2,5-dienoyl-CoA hydro-lyase | 3-Hydroxy-2,6-dimethyl-5-methylene-heptanoyl-CoA <-> cis-2-Methyl-5-isopropylhexa-2,5-dienoyl-CoA + H2O | intracellular | 4.2.1.17 | AMED_0542 or AMED_1614 or AMED_2481 or AMED_2558 or AMED_3377 or AMED_3386 or AMED_3856 or AMED_3863 or AMED_4997 or AMED_6113 or AMED_7199 or AMED_7893 | -
MNXR18845_i: R09392 | H(+) + (3R)-3-isopropenyl-6-oxoheptanoate <-> (4R)-7-hydroxy-4-isoprenyl-7-methyl-2-oxo-oxepanone | intracellular | 1.14.13.105 | - | -
MNXR18844_i: R09391 | H(+) + (3S)-3-isopropenyl-6-oxoheptanoate <-> (4S)-7-hydroxy-4-isoprenyl-7-methyl-2-oxo-oxepanone | intracellular | 1.14.13.105 | - | -